Pathway: Sulfur cycle - Prevotella dentalis
KEGG pathway pdt01320
Organism: Prevotella dentalis (Prokaryotes > Bacteria > Bacteroidota > Prevotella)
Genes are placed on KEGG's reference pathway by orthology. The organism may not use every step.
Class: Pathway map

[Reactions]
- Hydrogen sulfide => L-Cysteine. O-Acetyl-L-serine + Hydrogen sulfide <=> L-Cysteine + Acetate (R00897, EC 2.5.1.47). Catalysed by cysteine synthase: Prede_0975.

[Modules complete in this genome]
- Cysteine biosynthesis, serine => cysteine (M00021)
